Rhodosporidium toruloides-GEM_v1.3.0 (SysBioChalmers/MESBcourse): Peroxisome
Organism: Rhodotorula toruloides NP11
68 reactions and 16 genes.

1. acetyl-CoA C-acyltransferase (palmitoyl-CoA), EC 2.3.1.16
   3-oxooctadecanoyl-CoA + CoA → acetyl-CoA + palmitoyl-CoA  (peroxisome)
   Genes: RHTO_00300 or RHTO_02848 or RHTO_07118
   Rhea 35279; MetaNetX MNXR95204
   Note: Included by getModelFromHomology

2. carnitine O-acetyltransferase, EC 2.3.1.7
   (R)-carnitine + acetyl-CoA → CoA + O-acetylcarnitine  (peroxisome)
   Genes: RHTO_01064
   Rhea 21136; KEGG R02396; MetaNetX MNXR96926;MNXR139100
   Note: Included by getModelFromHomology

3. acyl-CoA oxidase (hexadecanoyl-CoA), EC 1.3.3.6
   oxygen + palmitoyl-CoA → hexadec-2-enoyl-CoA + hydrogen peroxide  (peroxisome)
   Genes: RHTO_03890
   Note: Included by getModelFromHomology

4. acetyl-CoA C-acyltransferase (tetracosanoyl-CoA), EC 2.3.1.16
   3-oxohexacosanoyl-CoA + CoA → acetyl-CoA + tetracosanoyl-CoA  (peroxisome)
   Genes: RHTO_00300 or RHTO_02848 or RHTO_07118
   MetaNetX MNXR124343
   Note: Included by getModelFromHomology

5. acyl-CoA oxidase (tetracosanoyl-CoA), EC 1.3.3.6
   oxygen + tetracosanoyl-CoA → hydrogen peroxide + trans-tetracos-2-enoyl-CoA  (peroxisome)
   Genes: RHTO_03890
   Note: Included by getModelFromHomology

6. acetyl-CoA C-acyltransferase (myristoyl-CoA), EC 2.3.1.16
   3-oxopalmitoyl-CoA + CoA → acetyl-CoA + myristoyl-CoA  (peroxisome)
   Genes: RHTO_00300 or RHTO_02848 or RHTO_07118
   Rhea 18161; KEGG R03991; MetaNetX MNXR95203
   Note: Included by getModelFromHomology

7. acyl-CoA oxidase (tetradecanoyl-CoA), EC 1.3.3.6
   myristoyl-CoA + oxygen → hydrogen peroxide + trans-tetradec-2-enoyl-CoA  (peroxisome)
   Genes: RHTO_03890
   Rhea 40183; MetaNetX MNXR95366
   Note: Included by getModelFromHomology

8. acetyl-CoA C-acyltransferase (lauroyl-CoA), EC 2.3.1.16
   3-oxotetradecanoyl-CoA + CoA → acetyl-CoA + lauroyl-CoA  (peroxisome)
   Genes: RHTO_00300 or RHTO_02848 or RHTO_07118
   Rhea 31091; KEGG R03858; MetaNetX MNXR95201
   Note: Included by getModelFromHomology

9. acyl-CoA oxidase (dodecanoyl-CoA), EC 1.3.3.6
   lauroyl-CoA + oxygen → hydrogen peroxide + trans-dodec-2-enoyl-CoA  (peroxisome)
   Genes: RHTO_03890
   Rhea 40171; MetaNetX MNXR95365
   Note: Included by getModelFromHomology

10. acetyl-CoA C-acyltransferase (octanoyl-CoA), EC 2.3.1.16
   3-oxodecanoyl-CoA + CoA → acetyl-CoA + octanoyl-CoA  (peroxisome)
   Genes: RHTO_00300 or RHTO_02848 or RHTO_07118
   Rhea 31087; KEGG R03778; MetaNetX MNXR95198
   Note: Included by getModelFromHomology

11. acyl-CoA oxidase (octanoyl-CoA), EC 1.3.3.6
   octanoyl-CoA + oxygen → hydrogen peroxide + trans-oct-2-enoyl-CoA  (peroxisome)
   Genes: RHTO_03890
   Rhea 40175; MetaNetX MNXR117687
   Note: Included by getModelFromHomology

12. acetyl-CoA C-acyltransferase (decanoyl-CoA), EC 2.3.1.16
   3-oxolauroyl-CoA + CoA → acetyl-CoA + decanoyl-CoA  (peroxisome)
   Genes: RHTO_00300 or RHTO_02848 or RHTO_07118
   Rhea 31183; KEGG R04742; MetaNetX MNXR95200
   Note: Included by getModelFromHomology

13. acyl-CoA oxidase (decanoyl-CoA), EC 1.3.3.6
   decanoyl-CoA + oxygen → hydrogen peroxide + trans-dec-2-enoyl-CoA  (peroxisome)
   Genes: RHTO_03890
   Rhea 40179; MetaNetX MNXR127526
   Note: Included by getModelFromHomology

14. alanine glyoxylate aminotransferase, EC 2.6.1.44
   glyoxylate + L-alanine → L-glycine + pyruvate  (cytoplasm)
   Genes: RHTO_05191
   Rhea 24248; KEGG R00369; MetaNetX MNXR95618
   Note: Included by getModelFromHomology

15. carnitine O-acetyltransferase, EC 2.3.1.7
   (R)-carnitine + acetyl-CoA → CoA + O-acetylcarnitine  (cytoplasm)
   Genes: RHTO_01903
   Rhea 21136; KEGG R02396; MetaNetX MNXR96926;MNXR139100
   Note: Included by getModelFromHomology

16. carnitine O-acetyltransferase, EC 2.3.1.7
   CoA + O-acetylcarnitine → (R)-carnitine + acetyl-CoA  (mitochondrion)
   Genes: RHTO_01064
   Rhea 21136; KEGG R02396; MetaNetX MNXR96926;MNXR139100
   Note: Included by getModelFromHomology

17. catalase, EC 1.11.1.6
   2 hydrogen peroxide → 2 H2O + oxygen  (cytoplasm)
   Genes: RHTO_01370
   Rhea 20309; KEGG R00009; MetaNetX MNXR96455
   Note: Included by getModelFromHomology

18. catalase, EC 1.11.1.6
   2 hydrogen peroxide → 2 H2O + oxygen  (peroxisome)
   Genes: RHTO_01370 or RHTO_02929
   Rhea 20309; KEGG R00009; MetaNetX MNXR96455
   Note: Included by getModelFromHomology

19. isocitrate dehydrogenase (NADP), EC 1.1.1.42
   isocitrate + NADP(+) → 2-oxoglutarate + CO2 + NADPH  (cytoplasm)
   Genes: RHTO_04315
   Rhea 19629; KEGG R00267; MetaNetX MNXR100781;MNXR115983
   Note: Included by getModelFromHomology

20. mevalonate kinase (atp), EC 2.7.1.36
   (R)-mevalonate + ATP → (R)-5-phosphomevalonic acid + ADP + H+  (cytoplasm)
   Genes: RHTO_02122
   Rhea 17065; KEGG R02245; MetaNetX MNXR101495;MNXR141925
   Note: Identified by MENECO to produce biomass components

21. mevalonate kinase (ctp), EC 2.7.1.36
   (R)-mevalonate + CTP → (R)-5-phosphomevalonic acid + CDP + H+  (cytoplasm)
   Genes: RHTO_02122
   MetaNetX MNXR101496;MNXR142353
   Note: Identified by MENECO to produce biomass components

22. mevalonate kinase (gtp), EC 2.7.1.36
   (R)-mevalonate + GTP → (R)-5-phosphomevalonic acid + GDP + H+  (cytoplasm)
   Genes: RHTO_02122
   MetaNetX MNXR101497;MNXR142352
   Note: Identified by MENECO to produce biomass components

23. mevalonate kinase (UTP), EC 2.7.1.36
   (R)-mevalonate + UTP → (R)-5-phosphomevalonic acid + H+ + UDP  (cytoplasm)
   Genes: RHTO_02122
   MetaNetX MNXR101498;MNXR142351
   Note: Identified by MENECO to produce biomass components

24. NAD diphosphatase, EC 3.6.1.22
   H2O + NAD → AMP + 2 H+ + NMN  (peroxisome)
   Genes: RHTO_04835
   Rhea 11800; KEGG R00103; MetaNetX MNXR101861
   Note: Included by getModelFromHomology

25. isocitrate dehydrogenase, EC 1.1.1.42
   isocitrate + NADP(+) → 2-oxoglutarate + CO2 + NADPH  (mitochondrion)
   Genes: RHTO_04315
   Rhea 19629; KEGG R00267; MetaNetX MNXR100781;MNXR115983
   Note: Included by getModelFromHomology

26. fatty acyl-CoA transport via ABC system (C12:0)
   ATP [cytoplasm] + H2O [cytoplasm] + lauroyl-CoA [cytoplasm] → ADP [cytoplasm] + H+ [cytoplasm] + lauroyl-CoA [peroxisome] + phosphate [cytoplasm]
   Genes: RHTO_06195 and RHTO_04105
   Note: Identified from homology to Yarrowia lipolytica

27. fatty acyl-CoA transport via ABC system (C14:0)
   ATP [cytoplasm] + H2O [cytoplasm] + myristoyl-CoA [cytoplasm] → ADP [cytoplasm] + H+ [cytoplasm] + myristoyl-CoA [peroxisome] + phosphate [cytoplasm]
   Genes: RHTO_06195 and RHTO_04105
   Note: Identified from homology to Yarrowia lipolytica

28. fatty acyl-CoA transport via ABC system (C16:0)
   ATP [cytoplasm] + H2O [cytoplasm] + palmitoyl-CoA [cytoplasm] → ADP [cytoplasm] + H+ [cytoplasm] + palmitoyl-CoA [peroxisome] + phosphate [cytoplasm]
   Genes: RHTO_06195 and RHTO_04105
   Note: Identified from homology to Yarrowia lipolytica

29. fatty acyl-CoA transport via ABC system (C16:1)
   ATP [cytoplasm] + H2O [cytoplasm] + palmitoleoyl-CoA(4-) [cytoplasm] → ADP [cytoplasm] + H+ [cytoplasm] + phosphate [cytoplasm] + palmitoleoyl-CoA(4-) [peroxisome]
   Genes: RHTO_06195 and RHTO_04105
   Note: Identified from homology to Yarrowia lipolytica

30. acyl-CoA oxidase (palmitoleoyl-CoA), EC 1.3.3.6
   oxygen + palmitoleoyl-CoA(4-) → hydrogen peroxide + trans-2,cis-9-hexadecadienoyl-CoA  (peroxisome)
   Genes: RHTO_03890
   Note: Included by getModelFromHomology

31. fatty acyl-CoA transport via ABC system (C18:0)
   ATP [cytoplasm] + H2O [cytoplasm] + stearoyl-CoA [cytoplasm] → ADP [cytoplasm] + H+ [cytoplasm] + phosphate [cytoplasm] + stearoyl-CoA [peroxisome]
   Genes: RHTO_06195 and RHTO_04105
   Note: Identified from homology to Yarrowia lipolytica

32. acyl-CoA oxidase (octadecanoyl-CoA), EC 1.3.3.6
   oxygen + stearoyl-CoA → hydrogen peroxide + trans-octadec-2-enoyl-CoA  (peroxisome)
   Genes: RHTO_03890
   Rhea 38971; MetaNetX MNXR95368
   Note: Included by getModelFromHomology

33. fatty acyl-CoA transport via ABC system (C18:1)
   ATP [cytoplasm] + H2O [cytoplasm] + oleoyl-CoA [cytoplasm] → ADP [cytoplasm] + H+ [cytoplasm] + oleoyl-CoA [peroxisome] + phosphate [cytoplasm]
   Genes: RHTO_06195 and RHTO_04105
   Note: Identified from homology to Yarrowia lipolytica

34. acyl-CoA oxidase (oleoyl-CoA), EC 1.3.3.6
   oleoyl-CoA + oxygen → hydrogen peroxide + trans-2,cis-9-octadecadienoyl-CoA  (peroxisome)
   Genes: RHTO_03890
   Note: Included by getModelFromHomology

35. fatty acyl-CoA transport via ABC system (C20:0)
   ATP [cytoplasm] + H2O [cytoplasm] + icosanoyl-CoA [cytoplasm] → ADP [cytoplasm] + H+ [cytoplasm] + phosphate [cytoplasm] + icosanoyl-CoA [peroxisome]
   Genes: RHTO_06195 and RHTO_04105
   Note: Identified from homology to Yarrowia lipolytica

36. acyl-CoA oxidase (icosanoyl-CoA), EC 1.3.3.6
   oxygen + icosanoyl-CoA → hydrogen peroxide + trans-icos-2-enoyl-CoA  (peroxisome)
   Genes: RHTO_03890
   Note: Included by getModelFromHomology

37. fatty acyl-CoA transport via ABC system (C22:0)
   ATP [cytoplasm] + H2O [cytoplasm] + docosanoyl-CoA [cytoplasm] → ADP [cytoplasm] + H+ [cytoplasm] + phosphate [cytoplasm] + docosanoyl-CoA [peroxisome]
   Genes: RHTO_06195 and RHTO_04105
   Note: Identified from homology to Yarrowia lipolytica

38. acyl-CoA oxidase (docosanoyl-CoA), EC 1.3.3.6
   oxygen + docosanoyl-CoA → hydrogen peroxide + trans-docos-2-enoyl-CoA  (peroxisome)
   Genes: RHTO_03890
   Note: Included by getModelFromHomology

39. fatty acyl-CoA transport via ABC system (C24:0)
   ATP [cytoplasm] + H2O [cytoplasm] + tetracosanoyl-CoA [cytoplasm] → ADP [cytoplasm] + H+ [cytoplasm] + phosphate [cytoplasm] + tetracosanoyl-CoA [peroxisome]
   Genes: RHTO_06195 and RHTO_04105
   Note: Identified from homology to Yarrowia lipolytica

40. fatty acyl-CoA transport via ABC system (C26:0)
   ATP [cytoplasm] + H2O [cytoplasm] + hexacosanoyl-CoA [cytoplasm] → ADP [cytoplasm] + H+ [cytoplasm] + hexacosanoyl-CoA [peroxisome] + phosphate [cytoplasm]
   Genes: RHTO_06195 and RHTO_04105
   Note: Identified from homology to Yarrowia lipolytica

41. acyl-CoA oxidase (hexacosanoyl-CoA), EC 1.3.3.6
   hexacosanoyl-CoA + oxygen → hydrogen peroxide + trans-hexacos-2-enoyl-CoA  (peroxisome)
   Genes: RHTO_03890
   MetaNetX MNXR124346
   Note: Included by getModelFromHomology

42. acetyl-CoA C-acyltransferase (acetyl-CoA), EC 2.3.1.16
   CoA + acetoacetyl-CoA → 2 acetyl-CoA  (peroxisome)
   Genes: RHTO_00300 or RHTO_02848 or RHTO_07118
   Rhea 21036; KEGG R00238; MetaNetX MNXR95194
   Note: Included by getModelFromHomology

43. acetyl-CoA C-acyltransferase (butanoyl-CoA), EC 2.3.1.16
   CoA + 3-oxohexanoyl-CoA → acetyl-CoA + butanoyl-CoA  (peroxisome)
   Genes: RHTO_00300 or RHTO_02848 or RHTO_07118
   Rhea 31111; KEGG R01177; MetaNetX MNXR95196
   Note: Included by getModelFromHomology

44. acyl-CoA oxidase (butanoyl-CoA), EC 1.3.3.6
   oxygen + butanoyl-CoA → hydrogen peroxide + but-2-enoyl-CoA  (peroxisome)
   Genes: RHTO_03890
   Rhea 41964; MetaNetX MNXR127857
   Note: Included by getModelFromHomology

45. acetyl-CoA C-acyltransferase (hexanoyl-CoA), EC 2.3.1.16
   CoA + 3-oxooctanoyl-CoA → acetyl-CoA + hexanoyl-CoA  (peroxisome)
   Genes: RHTO_00300 or RHTO_02848 or RHTO_07118
   Rhea 31203; KEGG R04747; MetaNetX MNXR109092
   Note: Included by getModelFromHomology

46. acyl-CoA oxidase (hexanoyl-CoA), EC 1.3.3.6
   oxygen + hexanoyl-CoA → hydrogen peroxide + trans-hex-2-enoyl-CoA  (peroxisome)
   Genes: RHTO_03890
   Rhea 40311; MetaNetX MNXR127546
   Note: Included by getModelFromHomology

47. acetyl-CoA C-acyltransferase (stearoyl-CoA), EC 2.3.1.16
   CoA + 3-oxoicosanoyl-CoA → acetyl-CoA + stearoyl-CoA  (peroxisome)
   Genes: RHTO_00300 or RHTO_02848 or RHTO_07118
   Note: Included by getModelFromHomology

48. acetyl-CoA C-acyltransferase (icosanoyl-CoA), EC 2.3.1.16
   CoA + 3-oxodocosanoyl-CoA → acetyl-CoA + icosanoyl-CoA  (peroxisome)
   Genes: RHTO_00300 or RHTO_02848 or RHTO_07118
   Note: Included by getModelFromHomology

49. acetyl-CoA C-acyltransferase (docosanoyl-CoA), EC 2.3.1.16
   CoA + 3-oxotetracosanoyl-CoA → acetyl-CoA + docosanoyl-CoA  (peroxisome)
   Genes: RHTO_00300 or RHTO_02848 or RHTO_07118
   Note: Included by getModelFromHomology

50. acetyl-CoA C-acyltransferase (cis-tetradec-7-enoyl-CoA), EC 2.3.1.16
   CoA + 3-oxo-cis-hexadec-9-enoyl-CoA → acetyl-CoA + cis-tetradec-7-enoyl-CoA  (peroxisome)
   Genes: RHTO_00300 or RHTO_02848 or RHTO_07118
   Note: Included by getModelFromHomology

51. acyl-CoA oxidase (cis-tetradec-7-enoyl-CoA), EC 1.3.3.6
   oxygen + cis-tetradec-7-enoyl-CoA → hydrogen peroxide + trans-2,cis-7-tetradecadienoyl-CoA  (peroxisome)
   Genes: RHTO_03890
   Note: Included by getModelFromHomology

52. acetyl-CoA C-acyltransferase (cis-dodec-5-enoyl-CoA), EC 2.3.1.16
   CoA + 3-oxo-cis-tetradec-7-enoyl-CoA → acetyl-CoA + cis-dodec-5-enoyl-CoA  (peroxisome)
   Genes: RHTO_00300 or RHTO_02848 or RHTO_07118
   Note: Included by getModelFromHomology

53. acyl-CoA oxidase (cis-dodec-5-enoyl-CoA), EC 1.3.3.6
   oxygen + cis-dodec-5-enoyl-CoA → hydrogen peroxide + trans-2,cis-5-dodecadienoyl-CoA  (peroxisome)
   Genes: RHTO_03890
   Note: Included by getModelFromHomology

54. delta3,delta2-enoyl-CoA isomerase (trans-2,cis-5-dodecadienoyl-CoA), EC 5.3.3.8
   trans-2,cis-5-dodecadienoyl-CoA → trans-3,cis-5-dodecadienoyl-CoA  (peroxisome)
   Genes: RHTO_06842
   Note: Included by getModelFromHomology

55. acetyl-CoA C-acyltransferase (cis-dec-3-enoyl-CoA), EC 2.3.1.16
   CoA + 3-oxo-cis-dodec-5-enoyl-CoA → acetyl-CoA + cis-dec-3-enoyl-CoA  (peroxisome)
   Genes: RHTO_00300 or RHTO_02848 or RHTO_07118
   Note: Included by getModelFromHomology

56. delta3,delta2-enoyl-CoA isomerase (cis-dec-3-enoyl-CoA), EC 5.3.3.8
   cis-dec-3-enoyl-CoA → trans-dec-2-enoyl-CoA  (peroxisome)
   Genes: RHTO_06842
   Note: Included by getModelFromHomology

57. acetyl-CoA C-acyltransferase (cis-hexadec-7-enoyl-CoA), EC 2.3.1.16
   CoA + 3-oxo-cis-octadec-9-enoyl-CoA → acetyl-CoA + cis-hexadec-7-enoyl-CoA  (peroxisome)
   Genes: RHTO_00300 or RHTO_02848 or RHTO_07118
   Note: Included by getModelFromHomology

58. acyl-CoA oxidase (cis-hexadec-7-enoyl-CoA), EC 1.3.3.6
   oxygen + cis-hexadec-7-enoyl-CoA → hydrogen peroxide + trans-2,cis-7-hexadecadienoyl-CoA  (peroxisome)
   Genes: RHTO_03890
   Note: Included by getModelFromHomology

59. acetyl-CoA C-acyltransferase (cis-tetradec-5-enoyl-CoA), EC 2.3.1.16
   CoA + 3-oxo-cis-hexadec-7-enoyl-CoA → acetyl-CoA + cis-tetradec-5-enoyl-CoA  (peroxisome)
   Genes: RHTO_00300 or RHTO_02848 or RHTO_07118
   Note: Included by getModelFromHomology

60. acyl-CoA oxidase (cis-tetradec-5-enoyl-CoA), EC 1.3.3.6
   oxygen + cis-tetradec-5-enoyl-CoA → hydrogen peroxide + trans-2,cis-5-tetradecadienoyl-CoA  (peroxisome)
   Genes: RHTO_03890
   Note: Included by getModelFromHomology

61. delta3,delta2-enoyl-CoA isomerase (trans-2,cis-5-tetradecadienoyl-CoA), EC 5.3.3.8
   trans-2,cis-5-tetradecadienoyl-CoA → trans-3,cis-5-tetradecadienoyl-CoA  (peroxisome)
   Genes: RHTO_06842
   Note: Included by getModelFromHomology

62. acetyl-CoA C-acyltransferase (cis-dodec-3-enoyl-CoA), EC 2.3.1.16
   CoA + 3-oxo-cis-tetradec-5-enoyl-CoA → acetyl-CoA + cis-dodec-3-enoyl-CoA  (peroxisome)
   Genes: RHTO_00300 or RHTO_02848 or RHTO_07118
   Note: Included by getModelFromHomology

63. delta3,delta2-enoyl-CoA isomerase (cis-dodec-3-enoyl-CoA), EC 5.3.3.8
   cis-dodec-3-enoyl-CoA → trans-dodec-2-enoyl-CoA  (peroxisome)
   Genes: RHTO_06842
   Rhea 23716; KEGG R04100; MetaNetX MNXR108657
   Note: Included by getModelFromHomology

64. 2,4-dienoyl-CoA reductase (trans-2,trans-4-dodecadienoyl-CoA), EC 1.3.1.34
   H+ + NADPH + trans-2,trans-4-dodecadienoyl-CoA → NADP(+) + trans-dodec-3-enoyl-CoA  (peroxisome)
   Genes: RHTO_06252
   Note: Included by getModelFromHomology

65. isocitrate dehydrogenase (NADP+), peroxisomal, EC 1.1.1.42
   isocitrate + NADP(+) → 2-oxoglutarate + CO2 + NADPH  (peroxisome)
   Genes: RHTO_04315
   Rhea 19629; KEGG R00267; MetaNetX MNXR100781;MNXR115983
   Note: Included by getModelFromHomology

66. delta3,delta2-enoyl-CoA isomerase (trans-dodec-3-enoyl-CoA), EC 5.3.3.8
   trans-dodec-3-enoyl-CoA → trans-dodec-2-enoyl-CoA  (peroxisome)
   Genes: RHTO_06842
   Note: Included by getModelFromHomology

67. 2,4-dienoyl-CoA reductase (trans-2,trans-4-tetradecadienoyl-CoA), EC 1.3.1.34
   H+ + NADPH + trans-2,trans-4-tetradecadienoyl-CoA → NADP(+) + trans-tetradec-3-enoyl-CoA  (peroxisome)
   Genes: RHTO_06252
   Note: Included by getModelFromHomology

68. delta3,delta2-enoyl-CoA isomerase (trans-tetradec-3-enoyl-CoA), EC 5.3.3.8
   trans-tetradec-3-enoyl-CoA → trans-tetradec-2-enoyl-CoA  (peroxisome)
   Genes: RHTO_06842
   Note: Included by getModelFromHomology